One carbon pool by folate in Streptococcus pyogenes MGAS10394
Subsystem of 286636.3 (emmamglass/PATHGENN), a genome-scale metabolic model of Streptococcus pyogenes MGAS10394. It holds 15 reactions and 11 genes.
The model file names no subsystems; reactions are grouped by the subsystem or pathway that their identifiers have in BiGG, VMH, KEGG or MetaCyc, so a group may be only a fragment of its pathway.
Identifiers like acf:AciM339_1462 are KEGG genes, often of other species, which seem to stand in for this genome's matching genes.

1. 5-Formyltetrahydrofolate:L-glutamate N-formiminotransferase (rxn02283_c), EC 2.1.2.5
   5-Formyltetrahydrofolate + L-Glutamate => N-Formyl-L-glutamate + H+ + Tetrahydrofolate  (cytosol)
   Genes: acf:AciM339_1462 or spa:M6_Spy1769

2. 5,6,7,8-Tetrahydrofolate:Nadp+ Oxidoreductase (rxn12649_c), EC 1.5.1.3
   2 NADPH + 2 H+ + Folate <=> 2 NADP + Tetrahydrofolate  (cytosol)
   Genes: spf:SpyM51119

3. 5,6,7,8-tetrahydrofolate:NADP+ oxidoreductase (rxn30104_c), EC 1.5.1.3
   NADP + Tetrahydrofolate <=> NADPH + H+ + Dihydrofolate  (cytosol)
   Genes: spf:SpyM51119

4. Dihydrofolate:NAD+ oxidoreductase (rxn01601_c), EC 1.5.1.3
   NAD + Dihydrofolate <=> NADH + H+ + Folate  (cytosol)
   Genes: spf:SpyM51119

5. 5,6,7,8-Tetrahydrofolate:NAD+ oxidoreductase (rxn14120_c), EC 1.5.1.3
   2 NAD + Tetrahydrofolate <=> 2 NADH + 2 H+ + Folate  (cytosol)
   Genes: spf:SpyM51119

6. Dihydrofolate:NADP+ oxidoreductase (rxn01602_c), EC 1.5.1.3
   NADP + Dihydrofolate <=> NADPH + H+ + Folate  (cytosol)
   Genes: spf:SpyM51119

7. 5,6,7,8-Tetrahydrofolate:NAD+ oxidoreductase (rxn32434_c), EC 1.5.1.3
   NADH + H+ + Dihydrofolate <=> NAD + Tetrahydrofolate  (cytosol)
   Genes: spf:SpyM51119

8. 10-Formyltetrahydrofolate:L-methionyl-tRNA N-formyltransferase (rxn30128_c), EC 2.1.2.9
   L-Methionyl-tRNA + 10-Formyltetrahydrofolate <=> N-Formylmethionyl-tRNA + H+ + Tetrahydrofolate  (cytosol)
   Genes: spa:M6_Spy1384 or esi:Exig_1926 or eat:EAT1b_2867

9. Formate--Tetrahydrofolate Ligase (rxn31923_c), EC 6.3.4.3
   Formate + ATP + Tetrahydrofolate <=> ADP + Phosphate + 10-Formyltetrahydrofolate  (cytosol)
   Genes: spy:SPy_1213 or spa:M6_Spy1771

10. Methenyltetrahydrofolate Cyclohydrolase (rxn35246_c), EC 3.5.4.9
   H+ + 10-Formyltetrahydrofolate <=> H2O + 5-10-Methenyltetrahydrofolate  (cytosol)
   Genes: spg:SpyM3_1157

11. N2-Formyl-N1-(5-phospho-D-ribosyl)glycinamide formyltransferase (rxn35343_c), EC 2.1.2.2
   2 H+ + Tetrahydrofolate + N-Formyl-GAR <=> 5-10-Methenyltetrahydrofolate + H2O + GAR  (cytosol)
   Genes: spm:spyM18_0029

12. 5-Formiminotetrahydrofolate ammonia-lyase (cyclizing) (rxn01654_c), EC 4.3.1.4
   5-Formiminotetrahydrofolate + 2 H+ <=> NH3 + 5-10-Methenyltetrahydrofolate  (cytosol)
   Genes: acf:AciM339_1462

13. Methylenetetrahydrofolate Dehydrogenase (Nadp+) (rxn32777_c), EC 1.5.1.5
   NADPH + 5-10-Methenyltetrahydrofolate <=> NADP + 5-10-Methylenetetrahydrofolate  (cytosol)
   Genes: spg:SpyM3_1157

14. 5-methyltetrahydrofolate:NADP+ oxidoreductase (rxn00910_c), EC 1.5.1.20
   NADP + 5-Methyltetrahydrofolate <=> NADPH + H+ + 5-10-Methylenetetrahydrofolate  (cytosol)

15. 5-Formyltetrahydrofolate Cyclo-Ligase (rxn32228_c), EC 6.3.3.2
   ATP + 5-Formyltetrahydrofolate => ADP + Phosphate + 5-10-Methenyltetrahydrofolate  (cytosol)
   Genes: rum:CK1_06990

Genes: spf:SpyM51119, spa:M6_Spy1384, esi:Exig_1926, eat:EAT1b_2867, spy:SPy_1213, spa:M6_Spy1771, spm:spyM18_0029, acf:AciM339_1462, spa:M6_Spy1769, spg:SpyM3_1157, rum:CK1_06990